EMBL GEMs Actinomyces graevenitzii C83: Purine metabolism
Organism: Actinomyces graevenitzii C83
3 reactions and 2 genes.
The model file names no subsystems; reactions are grouped by the subsystem or pathway that their identifiers have in BiGG, VMH, KEGG or MetaCyc, so a group may be only a fragment of its pathway.

1. Allantoin transport in via proton symport
   Allantoin [extracellular space] + H+ [extracellular space] <-> Allantoin [cytosol] + H+ [cytosol]
   Genes: WP_005987800.1

2. Deoxyguanosine kinase, EC 2.7.1.113, 2.7.1.145, 2.7.1.74
   ATP + Deoxyguanosine -> ADP + DGMP + H+  (cytosol)

3. Nucleoside diphosphate kinase  ATPIDP, EC 2.7.4.6
   ATP + IDP -> ADP + ITP  (cytosol)
   Genes: WP_005985451.1

Genes: WP_005987800.1, WP_005985451.1